Pathway: Metabolic pathways - Salmonella enterica subsp. enterica serovar Enteritidis EC20090135 (part 10 of 10)
KEGG pathway sena01100
Organism: Salmonella enterica subsp. enterica serovar Enteritidis EC20090135 (Prokaryotes > Bacteria > Enterobacteria > Salmonella)
Projected from a reference pathway through KEGG orthologs, so not all of it need apply to this organism.

Further reactions:
* Nicotinamide D-ribonucleotide <=> NAD+. ATP + Nicotinamide D-ribonucleotide <=> Diphosphate + NAD+ (R00137, EC 2.7.7.1, 2.7.7.18). Catalysed by nicotinate-nucleotide adenylyltransferase: AU38_03145; HTH-type transcriptional regulator, transcriptional repressor of NAD biosynthesis genes: AU38_22385.
* Nicotinamide D-ribonucleotide <=> Nicotinate D-ribonucleotide. Nicotinamide D-ribonucleotide + H2O <=> Nicotinate D-ribonucleotide + Ammonia (R02322, EC 3.5.1.42). Catalysed by nicotinamide-nucleotide amidase: AU38_13570.
* Nicotinamide-beta-riboside <=> Nicotinamide D-ribonucleotide. ATP + Nicotinamide-beta-riboside <=> ADP + Nicotinamide D-ribonucleotide (R02324, EC 2.7.1.22). Catalysed by HTH-type transcriptional regulator, transcriptional repressor of NAD biosynthesis genes: AU38_22385.
* Propane-1,2-diol <=> Propanal. Propane-1,2-diol <=> Propanal + H2O (R02376, EC 4.2.1.28). Catalysed by propanediol dehydratase large subunit: pduC (AU38_10285); propanediol dehydratase medium subunit: pduD (AU38_10290); propanediol dehydratase small subunit: pduE (AU38_10295).
* Propane-1-ol <=> Propanal. Propane-1-ol + NAD+ <=> Propanal + NADH + H+ (R02377, EC 1.1.1.202). Catalysed by 1-propanol dehydrogenase: AU38_10345.
* L-Rhamnose <=> L-Rhamnulose (R02437, EC 5.3.1.14). Catalysed by L-rhamnose isomerase: AU38_19830.
* L-Rhamnulose <=> L-Rhamnulose 1-phosphate. ATP + L-Rhamnulose <=> ADP + L-Rhamnulose 1-phosphate (R03014, EC 2.7.1.5). Catalysed by rhamnulokinase: AU38_19835.
* L-Rhamnulose 1-phosphate <=> Glycerone phosphate. L-Rhamnulose 1-phosphate <=> Glycerone phosphate + (S)-Lactaldehyde (R02263, EC 4.1.2.19). Catalysed by rhamnulose-1-phosphate aldolase: AU38_19825.
* L-Rhamnonate <=> 2-Dehydro-3-deoxy-L-rhamnonate. L-Rhamnonate <=> 2-Dehydro-3-deoxy-L-rhamnonate + H2O (R03774, EC 4.2.1.90). Catalysed by L-rhamnonate dehydratase: AU38_11490.
* 2-Dehydro-3-deoxy-L-rhamnonate <=> (S)-Lactaldehyde. 2-Dehydro-3-deoxy-L-rhamnonate <=> (S)-Lactaldehyde + Pyruvate (R02261, EC 4.1.2.53). Catalysed by 2-dehydro-3-deoxy-L-rhamnonate aldolase: AU38_11480.
* Deoxycytidine <=> Deoxyuridine. Deoxycytidine + H2O <=> Deoxyuridine + Ammonia (R02485, EC 3.5.4.5). Catalysed by cytidine deaminase: AU38_11000.
* Deoxyuridine <=> dUMP. ATP + Deoxyuridine <=> ADP + dUMP (R02099, EC 2.7.1.21). Catalysed by thymidine kinase: AU38_06615.
* Deoxyuridine <=> dUMP. dUMP + H2O <=> Deoxyuridine + Orthophosphate (R02102, EC 3.1.3.5, 3.1.3.89, 3.1.3.-). Catalysed by 5'-nucleotidase: AU38_03325; 5'/3'-nucleotidase: surE; 5'-deoxynucleotidase: AU38_11700; pyrimidine 5'-nucleotidase: AU38_22300.
* Deoxyuridine <=> Uracil. Deoxyuridine + Orthophosphate <=> Uracil + 2-Deoxy-D-ribose 1-phosphate (R02484, EC 2.4.2.3, 2.4.2.4, 2.4.2.1). Catalysed by uridine phosphorylase: AU38_19455; thymidine phosphorylase: AU38_22345; purine-nucleoside phosphorylase: AU38_12190; purine-nucleoside phosphorylase: deoD.
* (R)-Lactaldehyde <=> Methylglyoxal. (R)-Lactaldehyde + NAD+ <=> Methylglyoxal + NADH + H+ (R02527, EC 1.1.1.79). Catalysed by glyoxylate/hydroxypyruvate reductase: ghrA.
* (R)-S-Lactoylglutathione <=> Methylglyoxal. (R)-S-Lactoylglutathione <=> Glutathione + Methylglyoxal (R02530, EC 4.4.1.5). Catalysed by lactoylglutathione lyase: AU38_08345.
* Mannitol <=> D-Mannitol 1-phosphate. Protein N(pi)-phospho-L-histidine + Mannitol <=> Protein histidine + D-Mannitol 1-phosphate (R02704, EC 2.7.1.197). Catalysed by mannitol PTS system EIICBA or EIICB component: AU38_17915.
* beta-D-Fructose 6-phosphate <=> alpha-D-Glucose 6-phosphate. alpha-D-Glucose 6-phosphate <=> beta-D-Fructose 6-phosphate (R02740, EC 5.3.1.9). Catalysed by glucose-6-phosphate isomerase: pgi.
* 2-Deoxy-D-ribose 1-phosphate <=> 2-Deoxy-D-ribose 5-phosphate (R02749, EC 5.4.2.7). Catalysed by phosphopentomutase: AU38_22350.
* 2-Deoxy-D-ribose 5-phosphate <=> D-Glyceraldehyde 3-phosphate. 2-Deoxy-D-ribose 5-phosphate <=> D-Glyceraldehyde 3-phosphate + Acetaldehyde (R01066, EC 4.1.2.4). Catalysed by deoxyribose-phosphate aldolase: AU38_22340.
* 2-Deoxy-D-ribose 5-phosphate <=> Deoxyribose. 2-Deoxy-D-ribose 5-phosphate + ADP <=> Deoxyribose + ATP (R02750, EC 2.7.1.15, 2.7.1.229). Catalysed by ribokinase: AU38_18425, AU38_18885.
* 3-Oxoacyl-[acyl-carrier protein] <=> (3R)-3-Hydroxyacyl-[acyl-carrier protein]. (3R)-3-Hydroxyacyl-[acyl-carrier protein] + NADP+ <=> 3-Oxoacyl-[acyl-carrier protein] + NADPH + H+ (R02767, EC 1.1.1.100). Catalysed by 3-oxoacyl-[acyl-carrier protein] reductase: fabG.
* (3R)-3-Hydroxyacyl-[acyl-carrier protein] <=> trans-2,3-Dehydroacyl-[acyl-carrier protein]. (3R)-3-Hydroxyacyl-[acyl-carrier protein] <=> trans-2,3-Dehydroacyl-[acyl-carrier protein] + H2O (R10208, EC 4.2.1.59). Catalysed by 3-hydroxyacyl-[acyl-carrier protein] dehydratase / trans-2-decenoyl-[acyl-carrier protein] isomerase: AU38_04815; 3-hydroxyacyl-[acyl-carrier-protein] dehydratase: AU38_01160.
* UDP-N-acetylmuramoyl-L-alanine <=> UDP-N-acetylmuramoyl-L-alanyl-D-glutamate. ATP + UDP-N-acetylmuramoyl-L-alanine + D-Glutamate <=> ADP + Orthophosphate + UDP-N-acetylmuramoyl-L-alanyl-D-glutamate (R02783, EC 6.3.2.9). Catalysed by UDP-N-acetylmuramoylalanine--D-glutamate ligase: murD (AU38_00630).
* UDP-N-acetylmuramoyl-L-alanyl-gamma-D-glutamyl-L-lysine <=> UDPMurNAc(oyl-L-Ala-D-gamma-Glu-L-Lys-D-Ala-D-Ala). ATP + UDP-N-acetylmuramoyl-L-alanyl-gamma-D-glutamyl-L-lysine + D-Alanyl-D-alanine <=> ADP + Orthophosphate + UDPMurNAc(oyl-L-Ala-D-gamma-Glu-L-Lys-D-Ala-D-Ala) (R04573, EC 6.3.2.10). Catalysed by UDP-N-acetylmuramoyl-tripeptide--D-alanyl-D-alanine ligase: murF.
* UDPMurNAc(oyl-L-Ala-D-gamma-Glu-L-Lys-D-Ala-D-Ala) <=> MurAc(oyl-L-Ala-D-gamma-Glu-L-Lys-D-Ala-D-Ala)-diphospho-undecaprenol. UDPMurNAc(oyl-L-Ala-D-gamma-Glu-L-Lys-D-Ala-D-Ala) + di-trans,poly-cis-Undecaprenyl phosphate <=> UMP + MurAc(oyl-L-Ala-D-gamma-Glu-L-Lys-D-Ala-D-Ala)-diphospho-undecaprenol (R05629, EC 2.7.8.13). Catalysed by phospho-N-acetylmuramoyl-pentapeptide-transferase: mraY.
* MurAc(oyl-L-Ala-D-gamma-Glu-L-Lys-D-Ala-D-Ala)-diphospho-undecaprenol <=> Undecaprenyl-diphospho-N-acetylmuramoyl-(N-acetylglucosamine)-L-alanyl-gamma-D-glutamyl-L-lysyl-D-alanyl-D-alanine. MurAc(oyl-L-Ala-D-gamma-Glu-L-Lys-D-Ala-D-Ala)-diphospho-undecaprenol + UDP-N-acetyl-alpha-D-glucosamine <=> Undecaprenyl-diphospho-N-acetylmuramoyl-(N-acetylglucosamine)-L-alanyl-gamma-D-glutamyl-L-lysyl-D-alanyl-D-alanine + UDP (R05662, EC 2.4.1.227). Catalysed by UDP-N-acetylglucosamine--N-acetylmuramyl-(pentapeptide) pyrophosphoryl-undecaprenol N-acetylglucosamine transferase: murG.
* XTP <=> Xanthosine 5'-phosphate. XTP + H2O <=> Xanthosine 5'-phosphate + Diphosphate (R02720, EC 3.6.1.66). Catalysed by XTP/dITP diphosphohydrolase: AU38_14970.
* Pantetheine <=> Pantetheine 4'-phosphate. ATP + Pantetheine <=> ADP + Pantetheine 4'-phosphate (R02971, EC 2.7.1.33). Catalysed by type I pantothenate kinase: AU38_20325.
* UDP-N-acetylmuramoyl-L-alanine <=> UDP-N-acetylmuramate. ATP + UDP-N-acetylmuramate + L-Alanine <=> ADP + Orthophosphate + UDP-N-acetylmuramoyl-L-alanine (R03193, EC 6.3.2.8). Catalysed by UDP-N-acetylmuramate--alanine ligase: AU38_00645.
* O-Acetyl-L-homoserine <=> L-Cystathionine. O-Acetyl-L-homoserine + L-Cysteine <=> L-Cystathionine + Acetate (R03217, EC 2.5.1.48). Catalysed by cystathionine gamma-synthase: AU38_20105.
* 3-Hydroxyphenylacetate <=> 3,4-Dihydroxyphenylacetate. 3-Hydroxyphenylacetate + Oxygen + NADH + H+ <=> 3,4-Dihydroxyphenylacetate + NAD+ + H2O (R03299, EC 1.14.14.9). Catalysed by 4-hydroxyphenylacetate 3-monooxygenase: AU38_04970; flavin reductase (NADH): hpaC.
* 2',3'-Cyclic AMP <=> 3'-AMP. 2',3'-Cyclic AMP + H2O <=> 3'-AMP (R03537, EC 3.1.4.16). Catalysed by 2',3'-cyclic-nucleotide 2'-phosphodiesterase / 3'-nucleotidase: cpdB (AU38_21545).
* 3'-AMP <=> Adenosine. 3'-AMP + H2O <=> Adenosine + Orthophosphate (R01562, EC 3.1.3.6). Catalysed by 2',3'-cyclic-nucleotide 2'-phosphodiesterase / 3'-nucleotidase: cpdB; 5'/3'-nucleotidase: surE.
* 2',3'-Cyclic UMP <=> 3'-UMP. 2',3'-Cyclic UMP + H2O <=> 3'-UMP (R03538, EC 3.1.4.16). Catalysed by 2',3'-cyclic-nucleotide 2'-phosphodiesterase / 3'-nucleotidase: cpdB.
* 3'-UMP <=> Uridine. 3'-UMP + H2O <=> Uridine + Orthophosphate (R01877, EC 3.1.3.6). Catalysed by 2',3'-cyclic-nucleotide 2'-phosphodiesterase / 3'-nucleotidase: cpdB; 5'/3'-nucleotidase: surE.
* Carbamate <=> Carbamoyl phosphate. ATP + Carbamate <=> ADP + Carbamoyl phosphate (R01395, EC 2.7.2.2, 6.3.5.5). Catalysed by carbamate kinase: AU38_02615, AU38_21760; carbamoyl-phosphate synthase large subunit: carB; carbamoyl-phosphate synthase small subunit: AU38_00325.
* L-Selenocysteine <=> L-Alanine + Hydrogen selenide. L-Selenocysteine + Reduced acceptor <=> Hydrogen selenide + L-Alanine + Acceptor (R03599, EC 4.4.1.16). Catalysed by cysteine desulfurase / selenocysteine lyase: AU38_08660.
* Hydrogen selenide <=> Selenophosphoric acid. ATP + Hydrogen selenide + H2O <=> AMP + Selenophosphoric acid + Orthophosphate (R03595, EC 2.7.9.3). Catalysed by selenide, water dikinase: AU38_09035.
* Selenophosphoric acid <=> L-Selenocysteinyl-tRNA(Sec). L-Seryl-tRNA(Sec) + Selenophosphoric acid <=> L-Selenocysteinyl-tRNA(Sec) + Orthophosphate (R08219, EC 2.9.1.1). Catalysed by L-seryl-tRNA(Ser) seleniumtransferase: AU38_17905, AU38_21660.
* Linoleate <=> Phosphatidylcholine. Phosphatidylcholine + H2O <=> 1-Acyl-sn-glycero-3-phosphocholine + Linoleate (R07064, EC 3.1.1.4). Catalysed by phospholipase A1/A2: AU38_19395.
* Glutaminyl-tRNA <=> L-Glutamine. ATP + L-Glutamine + tRNA(Gln) <=> AMP + Diphosphate + Glutaminyl-tRNA (R03652, EC 6.1.1.18). Catalysed by glutaminyl-tRNA synthetase: AU38_03350.
* Phylloquinone <=> Phylloquinol. Phylloquinone + NADH + H+ <=> Phylloquinol + NAD+ (R03816, EC 1.6.5.2). Catalysed by NAD(P)H dehydrogenase (quinone): AU38_05065; NAD(P)H dehydrogenase (quinone): AU38_21535.
* 2',3'-Cyclic CMP <=> 3'-CMP. 2',3'-Cyclic CMP + H2O <=> 3'-CMP (R03929, EC 3.1.4.16). Catalysed by 2',3'-cyclic-nucleotide 2'-phosphodiesterase / 3'-nucleotidase: cpdB.
* 3'-CMP <=> Cytidine. 3'-CMP + H2O <=> Cytidine + Orthophosphate (R02370, EC 3.1.3.6). Catalysed by 2',3'-cyclic-nucleotide 2'-phosphodiesterase / 3'-nucleotidase: cpdB; 5'/3'-nucleotidase: surE.
* 3-Hydroxyisovaleryl-CoA <=> 3-Methylcrotonyl-CoA. 3-Hydroxyisovaleryl-CoA <=> 3-Methylcrotonyl-CoA + H2O (R04137, EC 4.2.1.17). Catalysed by 3-hydroxyacyl-CoA dehydrogenase / enoyl-CoA hydratase / 3-hydroxybutyryl-CoA epimerase: fadJ; 3-hydroxyacyl-CoA dehydrogenase / enoyl-CoA hydratase / 3-hydroxybutyryl-CoA epimerase / enoyl-CoA isomerase: fadB.
* 2-Aminoethylphosphonate <=> Phosphonoacetaldehyde. 2-Aminoethylphosphonate + Pyruvate <=> Phosphonoacetaldehyde + L-Alanine (R04152, EC 2.6.1.37). Catalysed by 2-aminoethylphosphonate-pyruvate transaminase: AU38_02110.
* alpha-D-Galactosyl-(1->4)-beta-D-galactosyl-(1->4)-beta-D-glucosyl-(1<->1)-ceramide <=> Lactosylceramide. alpha-D-Galactosyl-(1->4)-beta-D-galactosyl-(1->4)-beta-D-glucosyl-(1<->1)-ceramide + H2O <=> D-Galactose + Lactosylceramide (R03618, EC 3.2.1.22). Catalysed by alpha-galactosidase: AU38_21030.
* (2S,3S)-3-Hydroxy-2-methylbutanoyl-CoA <=> 2-Methylacetoacetyl-CoA. (2S,3S)-3-Hydroxy-2-methylbutanoyl-CoA + NAD+ <=> 2-Methylacetoacetyl-CoA + NADH + H+ (R04203, EC 1.1.1.35). Catalysed by 3-hydroxyacyl-CoA dehydrogenase / enoyl-CoA hydratase / 3-hydroxybutyryl-CoA epimerase: fadJ; 3-hydroxyacyl-CoA dehydrogenase / enoyl-CoA hydratase / 3-hydroxybutyryl-CoA epimerase / enoyl-CoA isomerase: fadB.
* (2S,3S)-3-Hydroxy-2-methylbutanoyl-CoA <=> 2-Methylbut-2-enoyl-CoA. (2S,3S)-3-Hydroxy-2-methylbutanoyl-CoA <=> 2-Methylbut-2-enoyl-CoA + H2O (R04204, EC 4.2.1.17). Catalysed by 3-hydroxyacyl-CoA dehydrogenase / enoyl-CoA hydratase / 3-hydroxybutyryl-CoA epimerase: fadJ; 3-hydroxyacyl-CoA dehydrogenase / enoyl-CoA hydratase / 3-hydroxybutyryl-CoA epimerase / enoyl-CoA isomerase: fadB.
* 2-Methylbut-2-enoyl-CoA <=> (S)-2-Methylbutanoyl-CoA. (S)-2-Methylbutanoyl-CoA + Acceptor <=> 2-Methylbut-2-enoyl-CoA + Reduced acceptor (R03172, EC 1.3.8.7). Catalysed by acyl-CoA dehydrogenase: AU38_04170.
* L-Selenocysteine <=> L-Selenocystathionine. O-Phosphorylhomoserine + L-Selenocysteine <=> L-Selenocystathionine + Orthophosphate (R04944, EC 2.5.1.48). Catalysed by cystathionine gamma-synthase: AU38_20105.
* L-Selenocystathionine <=> Selenohomocysteine. L-Selenocystathionine + H2O <=> Selenohomocysteine + Ammonia + Pyruvate (R04941, EC 4.4.1.13). Catalysed by cysteine-S-conjugate beta-lyase: AU38_15275; cysteine-S-conjugate beta-lyase: AU38_07735.
* Selenohomocysteine <=> L-Selenomethionine. Selenohomocysteine + 5-Methyltetrahydropteroyltri-L-glutamate <=> L-Selenomethionine + Tetrahydropteroyltri-L-glutamate (R09365, EC 2.1.1.13, 2.1.1.14). Catalysed by 5-methyltetrahydrofolate--homocysteine methyltransferase: metH; 5-methyltetrahydropteroyltriglutamate--homocysteine methyltransferase: AU38_19435.
* L-Selenomethionine <=> Selenomethionyl-tRNA(Met). ATP + L-Selenomethionine + tRNA(Met) <=> AMP + Diphosphate + Selenomethionyl-tRNA(Met) (R04773, EC 6.1.1.10). Catalysed by methionyl-tRNA synthetase: metG (AU38_10855).
* L-Selenocysteine <=> L-Selenocystathionine. O-Succinyl-L-homoserine + L-Selenocysteine <=> L-Selenocystathionine + Succinate (R04946, EC 2.5.1.48). Catalysed by cystathionine gamma-synthase: AU38_20105.
* 2',3'-Cyclic GMP <=> Guanosine 3'-phosphate. 2',3'-Cyclic GMP + H2O <=> Guanosine 3'-phosphate (R05135, EC 3.1.4.16). Catalysed by 2',3'-cyclic-nucleotide 2'-phosphodiesterase / 3'-nucleotidase: cpdB.
* Guanosine 3'-phosphate <=> Guanosine. Guanosine 3'-phosphate + H2O <=> Guanosine + Orthophosphate (R02148, EC 3.1.3.6). Catalysed by 2',3'-cyclic-nucleotide 2'-phosphodiesterase / 3'-nucleotidase: cpdB; 5'/3'-nucleotidase: surE.
* trans-3-Chloroallyl aldehyde <=> trans-3-Chloro-2-propene-1-ol. trans-3-Chloro-2-propene-1-ol + NAD+ <=> trans-3-Chloroallyl aldehyde + NADH + H+ (R05233, EC 1.1.1.1). Catalysed by alcohol dehydrogenase: AU38_19820; S-(hydroxymethyl)glutathione dehydrogenase / alcohol dehydrogenase: AU38_07365; acetaldehyde dehydrogenase / alcohol dehydrogenase: AU38_06620; alcohol dehydrogenase, propanol-preferring: adhP.
* cis-3-Chloroallyl aldehyde <=> cis-3-Chloro-2-propene-1-ol. cis-3-Chloro-2-propene-1-ol + NAD+ <=> cis-3-Chloroallyl aldehyde + NADH + H+ (R05234, EC 1.1.1.1). Catalysed by alcohol dehydrogenase: AU38_19820; S-(hydroxymethyl)glutathione dehydrogenase / alcohol dehydrogenase: AU38_07365; acetaldehyde dehydrogenase / alcohol dehydrogenase: AU38_06620; alcohol dehydrogenase, propanol-preferring: adhP.
* Chloroacetic acid <=> Glycolate. Chloroacetic acid + H2O <=> Glycolate + Hydrochloric acid (R05287, EC 3.8.1.3). Catalysed by haloacetate dehalogenase: AU38_01605.
* cis-2-Chloro-4-carboxymethylenebut-2-en-1,4-olide <=> 2-Chloromaleylacetate. cis-2-Chloro-4-carboxymethylenebut-2-en-1,4-olide + H2O <=> 2-Chloromaleylacetate (R05511, EC 3.1.1.45). Catalysed by carboxymethylenebutenolidase: AU38_19450.
* D-Galactarate <=> 5-Dehydro-4-deoxy-D-glucarate. D-Galactarate <=> 5-Dehydro-4-deoxy-D-glucarate + H2O (R05608, EC 4.2.1.42). Catalysed by galactarate dehydratase: garD (AU38_15735); L-talarate/galactarate dehydratase: AU38_17975.
* Reduced riboflavin <=> Riboflavin. Reduced riboflavin + NADP+ <=> Riboflavin + NADPH + H+ (R05707, EC 1.5.1.41). Catalysed by NAD(P)H-flavin reductase: fre.
* Cobalt-precorrin 3 <=> Cobalt-precorrin 4. Cobalt-precorrin 3 + S-Adenosyl-L-methionine <=> Cobalt-precorrin 4 + S-Adenosyl-L-homocysteine (R05809, EC 2.1.1.131). Catalysed by precorrin-3B C17-methyltransferase / cobalt-factor III methyltransferase: cbiH.
* D-Sorbitol <=> Sorbitol 6-phosphate. Protein N(pi)-phospho-L-histidine + D-Sorbitol <=> Protein histidine + Sorbitol 6-phosphate (R05820, EC 2.7.1.198). Catalysed by glucitol/sorbitol PTS system EIIA component: AU38_13590; glucitol/sorbitol PTS system EIIB component: srlE (AU38_13585); glucitol/sorbitol PTS system EIIC component: srlA (AU38_13580).
* Sorbitol 6-phosphate <=> D-Fructose 6-phosphate. Sorbitol 6-phosphate + NAD+ <=> D-Fructose 6-phosphate + NADH + H+ (R07133, EC 1.1.1.140). Catalysed by sorbitol-6-phosphate 2-dehydrogenase: AU38_13595.
* L-Allothreonine <=> Glycine. L-Allothreonine <=> Glycine + Acetaldehyde (R06171, EC 4.1.2.48). Catalysed by threonine aldolase: AU38_04370.
* Quinate <=> 3-Dehydroquinate. Quinate + NADP+ <=> 3-Dehydroquinate + NADPH + H+ (R06846, EC 1.1.1.282). Catalysed by quinate/shikimate dehydrogenase: AU38_08725.
* 1-(1-Alkenyl)-sn-glycero-3-phosphoethanolamine <=> O-1-Alk-1-enyl-2-acyl-sn-glycero-3-phosphoethanolamine. O-1-Alk-1-enyl-2-acyl-sn-glycero-3-phosphoethanolamine + H2O <=> 1-(1-Alkenyl)-sn-glycero-3-phosphoethanolamine + Carboxylate (R07379, EC 3.1.1.4). Catalysed by phospholipase A1/A2: AU38_19395.
* (R)-Lipoate <=> Lipoyl-AMP. ATP + (R)-Lipoate <=> Diphosphate + Lipoyl-AMP (R07770, EC 6.3.1.20). Catalysed by lipoate---protein ligase: lplA.
* 4-Fluoromuconolactone <=> 2-Maleylacetate. 4-Fluoromuconolactone + H2O <=> 2-Maleylacetate + Hydrofluoric acid (R08121, EC 3.1.1.45). Catalysed by carboxymethylenebutenolidase: AU38_19450.
* FADH2 <=> FAD. FADH2 + NAD+ <=> FAD + NADH + H+ (R09748, EC 1.5.1.36). Catalysed by flavin reductase (NADH): hpaC.
* Reduced riboflavin <=> Riboflavin. Reduced riboflavin + NAD+ <=> Riboflavin + NADH + H+ (R09750, EC 1.5.1.36, 1.5.1.41). Catalysed by flavin reductase (NADH): hpaC; NAD(P)H-flavin reductase: fre.
* Linamarin <=> Acetone cyanohydrin. Linamarin + H2O <=> Acetone cyanohydrin + beta-D-Glucose (R10040, EC 3.2.1.21). Catalysed by beta-glucosidase: AU38_10915.
* Biotin sulfoxide <=> Biotin. Biotin sulfoxide + NADPH + H+ <=> Biotin + NADP+ + H2O (R10127, EC 1.-.-.-). Catalysed by biotin/methionine sulfoxide reductase: AU38_17705.
* Propane-1,2-diol <=> Hydroxyacetone. Propane-1,2-diol + NAD+ <=> Hydroxyacetone + NADH + H+ (R10717, EC 1.1.1.6). Catalysed by glycerol dehydrogenase: gldA.
* L-Allothreonine <=> L-2-Amino-3-oxobutanoic acid. L-Allothreonine + NADP+ <=> L-2-Amino-3-oxobutanoic acid + NADPH + H+ (R10851, EC 1.1.1.381). Catalysed by 3-hydroxy acid dehydrogenase / malonic semialdehyde reductase: AU38_07955.
* (S)-2-Aminobutanoate <=> 2-Oxobutanoate. (S)-2-Aminobutanoate + 2-Oxoglutarate <=> 2-Oxobutanoate + L-Glutamate (R10991, EC 2.6.1.42). Catalysed by branched-chain amino acid aminotransferase: AU38_19145.
* (S)-2-Aminobutanoate <=> gamma-L-Glutamyl-L-2-aminobutyrate. ATP + L-Glutamate + (S)-2-Aminobutanoate <=> ADP + Orthophosphate + gamma-L-Glutamyl-L-2-aminobutyrate (R10993, EC 6.3.2.2). Catalysed by glutamate---cysteine ligase: AU38_13510.
* gamma-L-Glutamyl-L-2-aminobutyrate <=> Ophthalmate. ATP + gamma-L-Glutamyl-L-2-aminobutyrate + Glycine <=> ADP + Orthophosphate + Ophthalmate (R10994, EC 6.3.2.3). Catalysed by glutathione synthase: AU38_14930.
* (R)-Lipoate <=> Enzyme N6-(lipoyl)lysine. ATP + (R)-Lipoate + [Lipoyl-carrier protein]-L-lysine <=> Protein N6-(lipoyl)lysine + AMP + Diphosphate (R11143, EC 6.3.1.20). Catalysed by lipoate---protein ligase: lplA.
* H. pylori KDO2-lipid IVA <=> Stearoyl-KDO2-lipid IVA. Octadecanoyl-[acyl-carrier protein] + H. pylori KDO2-lipid IVA <=> Stearoyl-KDO2-lipid IVA + Acyl-carrier protein (R12193, EC 2.3.1.-). Catalysed by Kdo2-lipid IVA lauroyltransferase/acyltransferase: AU38_09795.
* Acyl-[acyl-carrier protein] <=> Acyl phosphate. Acyl-[acyl-carrier protein] + Orthophosphate <=> Acyl phosphate + Acyl-carrier protein (R12240, EC 2.3.1.274). Catalysed by phosphate acyltransferase: AU38_09610.
* (R)-Lipoate <=> Lipoylprotein. ATP + (R)-Lipoate + Glycine cleavage system H <=> Lipoylprotein + AMP + Diphosphate (R12433, EC 6.3.1.20). Catalysed by lipoate---protein ligase: lplA.
* Dihydrolipoate <=> Dihydrolipoyl-AMP. ATP + Dihydrolipoate <=> Dihydrolipoyl-AMP + Diphosphate (R12434). Catalysed by lipoate---protein ligase: lplA.
* Daidzin <=> Daidzein. Daidzin + H2O <=> Daidzein + beta-D-Glucose (R13051, EC 3.2.1.21). Catalysed by beta-glucosidase: AU38_10915.
* Acyl-[acyl-carrier protein] + Malonyl-[acyl-carrier protein] <=> 3-Oxoacyl-[acyl-carrier protein] + CO2 + Acyl-carrier protein (R02768, EC 2.3.1.179, 2.3.1.41). Catalysed by 3-oxoacyl-[acyl-carrier-protein] synthase I: AU38_11940; 3-oxoacyl-[acyl-carrier-protein] synthase II: AU38_09585.

Other genes on the map:
* AU38_23290: cyd operon protein YbgT [K00424; EC 7.1.1.7]
* AU38_18815: ATP synthase F0F1 subunit [K02108]
* AU38_18805: ATP F0F1 synthase subunit [K02109]
* AU38_18810: ATP F0F1 synthase subunit [K02110]
* AU38_18795: ATP synthase subunit alpha [K02111; EC 7.1.2.2, 7.2.2.1]
* AU38_18785: ATP synthase subunit beta [K02112; EC 7.1.2.2, 7.2.2.1]
* AU38_18800: ATP F0F1 synthase subunit delta [K02113]
* atpC (AU38_18780): ATP synthase F0F1 subunit epsilon [K02114]
* AU38_18790: ATP F0F1 synthase subunit gamma [K02115]
* AU38_02160: cytochrome o ubiquinol oxidase subunit III [K02299]
* AU38_02155: cytochrome o ubiquinol oxidase subunit IV [K02300]
* AU38_14330: fucose isomerase [K02431; EC 5.1.3.29]
* nagB (AU38_03340): glucosamine-6-phosphate deaminase [K02564; EC 3.5.99.6]
* AU38_18085: glycosyltransferase [K02840; EC 2.4.1.-]
* AU38_18050: ADP-heptose--LPS heptosyltransferase [K02841; EC 2.4.99.23]
* AU38_18045: ADP-heptose--LPS heptosyltransferase [K02843; EC 2.4.99.24]
* AU38_18100: glucosyltransferase I RfaG [K02844; EC 2.4.1.-]
* AU38_18055: O-antigen ligase [K02847; EC 2.4.99.26]
* AU38_18095: heptose kinase [K02848; EC 2.7.1.235]
* AU38_18105: lipopolysaccharide core heptosyltransferase RfaQ [K02849; EC 2.4.99.25]
* AU38_18070: heptose kinase [K02850; EC 2.7.1.-]
* AU38_18080: lipopolysaccharide 1,3-galactosyltransferase [K03278; EC 2.4.1.44]
* AU38_18075: lipopolysaccharide 1,2-glucosyltransferase [K03279; EC 2.4.1.58]
* AU38_18060: lipopolysaccharide 1,2-N-acetylglucosaminetransferase [K03280; EC 2.4.1.56]
* AU38_18585: trimethylamine N-oxide reductase cytochrome c-type subunit [K03532]
* torD (AU38_18575): molecular chaperone TorD [K03533]
* AU38_00610: cell division protein FtsI [K03587; EC 3.4.16.4]
* AU38_06180: peptidoglycan synthase [K03587; EC 3.4.16.4]
* mtgA (AU38_16095): monofunctional biosynthetic peptidoglycan transglycosylase [K03814; EC 2.4.99.28]
* AU38_09515: NADH dehydrogenase [K03885; EC 1.6.5.9]
* mrcB (AU38_00970): penicillin-binding protein 1B [K05365; EC 2.4.99.28, 3.4.16.4]
* mrcA (AU38_16935): penicillin-binding protein 1A [K05366; EC 2.4.99.28, 3.4.16.4]
* AU38_12725: penicillin-binding protein 1C [K05367; EC 2.4.99.28]
* AU38_03115: penicillin-binding protein 2 [K05515; EC 3.4.16.4]
* AU38_05660: penicillin-binding protein 2 [K05515; EC 3.4.16.4]
* AU38_03100: D-alanyl-D-alanine carboxypeptidase [K07258; EC 3.4.16.4]
* AU38_04205: peptidase M15 [K07258; EC 3.4.16.4]
* AU38_10395: D-alanyl-D-alanine carboxypeptidase [K07258; EC 3.4.16.4]
* AU38_15965: D-alanyl-D-alanine carboxypeptidase [K07259; EC 3.4.16.4, 3.4.21.-]
* AU38_19675: alpha-glucosidase [K15922; EC 3.2.1.199]
* AU38_12465: serine hydrolase [K21469; EC 3.4.16.4]
* AU38_23455: hypothetical protein [K22501; EC 7.1.1.7]
* AU38_15825: hypothetical protein [K24843]

Modules complete in this genome:
* Valine/isoleucine biosynthesis, pyruvate => valine / 2-oxobutanoate => isoleucine (M00019)
* Serine biosynthesis, glycerate-3P => serine (M00020)
* Cysteine biosynthesis, serine => cysteine (M00021)
* Shikimate pathway, phosphoenolpyruvate + erythrose-4P => chorismate (M00022)
* Tryptophan biosynthesis, chorismate => tryptophan (M00023)
* Phenylalanine biosynthesis, chorismate => phenylpyruvate => phenylalanine (M00024)
* Tyrosine biosynthesis, chorismate => HPP => tyrosine (M00025)
* Riboflavin biosynthesis, plants and bacteria, GTP => riboflavin/FMN/FAD (M00125)
* Tetrahydrofolate biosynthesis, GTP => THF (M00126)
* Fumarate reductase, prokaryotes (M00150)
* C10-C20 isoprenoid biosynthesis, bacteria (M00364)
* Histidine biosynthesis, PRPP => histidine (M00026)
* Ornithine biosynthesis, glutamate => ornithine (M00028)
* Thiamine biosynthesis, prokaryotes, AIR (+ DXP/tyrosine) => TMP/TPP (M00127)
* De novo purine biosynthesis, PRPP + glutamine => IMP (M00048)
* Adenine ribonucleotide biosynthesis, IMP => ADP,ATP (M00049)
* Guanine ribonucleotide biosynthesis, IMP => GDP,GTP (M00050)
* De novo pyrimidine biosynthesis, glutamine (+ PRPP) => UMP (M00051)
* Pyrimidine ribonucleotide biosynthesis, UMP => UDP/UTP,CDP/CTP (M00052)
* Deoxyribonucleotide biosynthesis, ADP/GDP/CDP/UDP => dATP/dGTP/dCTP/dUTP (M00053)
* beta-Oxidation, acyl-CoA synthesis (M00086)
* Polyamine biosynthesis, arginine => agmatine => putrescine => spermidine (M00133)
* KDO2-lipid A biosynthesis, Raetz pathway, LpxL-LpxM type (M00060)
* Glucuronate degradation, glucuronate => pyruvate + glyceraldehyde-3P (M00061)
* CMP-KDO biosynthesis, ribulose-5P => CMP-KDO (M00063)
* ADP-LDmanHep biosynthesis, sedoheptulose-7P => ADP-LDmanHep (M00064)
* Cytochrome bd ubiquinol oxidase (M00153)
* Histidine degradation, histidine => N-formiminoglutamate => glutamate (M00045)
* NADH:quinone oxidoreductase, prokaryotes (M00144)
* Succinate dehydrogenase, prokaryotes (M00149)
* Citrate cycle, first carbon oxidation, oxaloacetate => 2-oxoglutarate (M00010)
* Citrate cycle, second carbon oxidation, 2-oxoglutarate => oxaloacetate (M00011)
* Glyoxylate cycle (M00012)
* Glycolysis, core module involving three-carbon compounds (M00002)
* Gluconeogenesis, oxaloacetate => fructose-6P (M00003)
* Pentose phosphate pathway (Pentose phosphate cycle) (M00004)
* PRPP biosynthesis, ribose-5P => PRPP (M00005)
* Pentose phosphate pathway, oxidative phase, glucose-6P => ribulose-5P (M00006)
* Glycolysis (Embden-Meyerhof pathway), glucose => pyruvate (M00001)
* NAD biosynthesis, aspartate => quinolinate => NAD (M00115)
* Menaquinone biosynthesis, chorismate (+ polyprenyl-PP) => menaquinol (M00116)
* Ubiquinone biosynthesis, prokaryotes, chorismate (+ polyprenyl-PP) => ubiquinol (M00117)
* Glutathione biosynthesis, glutamate => glutathione (M00118)
* Pantothenate biosynthesis, valine/L-aspartate => pantothenate (M00119)
* Pentose phosphate pathway, non-oxidative phase, fructose-6P => ribose-5P (M00007)
* Entner-Doudoroff pathway, glucose-6P => glyceraldehyde-3P + pyruvate (M00008)
* Citrate cycle (TCA cycle, Krebs cycle) (M00009)
* Proline biosynthesis, glutamate => proline (M00015)
* Lysine biosynthesis, succinyl-DAP pathway, aspartate => lysine (M00016)
* Methionine biosynthesis, aspartate => homoserine => methionine (M00017)
* Threonine biosynthesis, aspartate => homoserine => threonine (M00018)
* Coenzyme A biosynthesis, pantothenate => CoA (M00120)
* Heme biosynthesis, plants and bacteria, glutamate => heme (M00121)
* Cobalamin biosynthesis, cobyrinate a,c-diamide => cobalamin (M00122)
* Biotin biosynthesis, pimeloyl-ACP/CoA => biotin (M00123)
* Pyridoxal phosphate biosynthesis, erythrose-4P => pyridoxal-P (M00124)
* C5 isoprenoid biosynthesis, non-mevalonate pathway (M00096)
* Assimilatory sulfate reduction, sulfate => H2S (M00176)
* Homoprotocatechuate degradation, homoprotocatechuate => 2-oxohept-3-enedioate (M00533)
* UDP-Glc biosynthesis, Glc => UDP-Glc (M00549)
* Ascorbate degradation, ascorbate => D-xylulose-5P (M00550)
* Galactonate degradation, De Ley-Doudoroff pathway, galactonate => glycerate-3P (M00552)
* Glycine cleavage system (M00621)
* Galactose degradation, Leloir pathway, galactose => alpha-D-glucose-1P (M00632)
* Und-P-alpha-L-Ara4N biosynthesis, UDP-Glc => UDP-L-Ara4FN => Und-P-alpha-L-Ara4N (M00761)
* Cytochrome o ubiquinol oxidase (M00417)
* UDP-Gal biosynthesis, Gal => UDP-Gal (M00554)
* Dissimilatory nitrate reduction, nitrate => ammonia (M00530)
* Trehalose biosynthesis, D-glucose-1P => trehalose (M00565)
* Isoleucine biosynthesis, threonine => 2-oxobutanoate => isoleucine (M00570)
* Pimeloyl-ACP biosynthesis, BioC-BioH pathway, malonyl-ACP => pimeloyl-ACP (M00572)
* F-type ATPase, prokaryotes and chloroplasts (M00157)
* Phosphate acetyltransferase-acetate kinase pathway, acetyl-CoA => acetate (M00579)
* Leucine biosynthesis, 2-oxoisovalerate => 2-oxoisocaproate (M00432)
* Fatty acid biosynthesis, initiation (M00082)
* Fatty acid biosynthesis, elongation (M00083)
* CAM (Crassulacean acid metabolism), dark (M00168)
* Pyruvate oxidation, pyruvate => acetyl-CoA (M00307)
* beta-Oxidation (M00087)
* Phosphatidylethanolamine (PE) biosynthesis, PA => PS => PE (M00093)
* Arginine biosynthesis, ornithine => arginine (M00844)
* Siroheme biosynthesis, glutamyl-tRNA => siroheme (M00846)
* Glycogen degradation, glycogen => glucose-6P (M00855)
* dTDP-L-Rha biosynthesis, Glc-1P => dTDP-L-Rha (M00793)
* Glycogen biosynthesis, glucose-1P => glycogen/starch (M00854)
* Arginine succinyltransferase pathway, arginine => glutamate (M00879)
* Lipoic acid biosynthesis, plants and bacteria, octanoyl-ACP => dihydrolipoyl-E2/H (M00881)
* Molybdenum cofactor biosynthesis, GTP => molybdenum cofactor (M00880)
* Pyrimidine deoxyribonucleotide biosynthesis, UDP => dTTP (M00938)
* Proline degradation, proline => glutamate (M00970)
* Lysine degradation, bacteria, L-lysine => succinate (M00956)
* UDP-GlcNAc biosynthesis, prokaryotes, Fru-6P => UDP-GlcNAc (M00909)
* Thiamine salvage pathway, HMP/HET => TMP (M00899)
* Ubiquinone biosynthesis, O2-independent, prokaryotes, chorismate (+ polyprenyl-PP) => ubiquinol (M00989)
* UDP-MurNAc biosynthesis, Fru-6P => UDP-MurNAc (M00995)
* GDP-L-Fuc biosynthesis, GDP-Man => GDP-L-Fuc (M01016)
* CDP-Tyv biosynthesis, Glc-1P => CDP-Par => CDP-Tyv (M01029)
* PreQ1 biosynthesis, GTP => 7-Aminomethyl-7-deazaguanine (M00988)
* Sulfoquinovose degradation, sulfoglycolytic Embden-Meyerhof pathway, beta-sulfoquinovose => (S)-DHPS (M01049)
* UDP-ManNAcA biosynthesis, UDP-GlcNAc => UDP-ManNAcA (M01014)
* dTDP-D-Fuc4NAc biosynthesis, Glc-1P => dTDP-D-Fuc4NAc (M01025)
* Methylcitrate cycle (M00982)
* GDP-Man biosynthesis, Fru-6P => GDP-Man (M01000)

Related pathways:
* Glycolysis / Gluconeogenesis; Citrate cycle (TCA cycle); Pentose phosphate pathway; Pentose and glucuronate interconversions; Fructose and mannose metabolism; Galactose metabolism; Ascorbate and aldarate metabolism; Fatty acid biosynthesis; Fatty acid degradation; Ubiquinone and other terpenoid-quinone biosynthesis; Oxidative phosphorylation; Arginine biosynthesis; Purine metabolism; Pyrimidine metabolism; Alanine, aspartate and glutamate metabolism; Glycine, serine and threonine metabolism; Monobactam biosynthesis; Cysteine and methionine metabolism; Valine, leucine and isoleucine degradation; Valine, leucine and isoleucine biosynthesis; Lysine biosynthesis; Lysine degradation; Arginine and proline metabolism; Carbapenem biosynthesis; Histidine metabolism; Tyrosine metabolism; Phenylalanine metabolism; Chlorocyclohexane and chlorobenzene degradation; Benzoate degradation; Fluorobenzoate degradation; Tryptophan metabolism; Phenylalanine, tyrosine and tryptophan biosynthesis; Novobiocin biosynthesis; beta-Alanine metabolism; Taurine and hypotaurine metabolism; Phosphonate and phosphinate metabolism; Selenocompound metabolism; Cyanoamino acid metabolism; D-Amino acid metabolism; Glutathione metabolism; Starch and sucrose metabolism; Amino sugar and nucleotide sugar metabolism; Streptomycin biosynthesis; Polyketide sugar unit biosynthesis; Acarbose and validamycin biosynthesis; Lipopolysaccharide biosynthesis; O-Antigen nucleotide sugar biosynthesis; O-Antigen repeat unit biosynthesis; Exopolysaccharide biosynthesis; Peptidoglycan biosynthesis; Teichoic acid biosynthesis; Glycerolipid metabolism; Inositol phosphate metabolism; Glycerophospholipid metabolism; Ether lipid metabolism; alpha-Linolenic acid metabolism; Sphingolipid metabolism; Pyruvate metabolism; Toluene degradation; Chloroalkane and chloroalkene degradation; Naphthalene degradation; Aminobenzoate degradation; Glyoxylate and dicarboxylate metabolism; Nitrotoluene degradation; Propanoate metabolism; Styrene degradation; Butanoate metabolism; C5-Branched dibasic acid metabolism; One carbon pool by folate; Methane metabolism; Carbon fixation by Calvin cycle; Other carbon fixation pathways; Thiamine metabolism; Riboflavin metabolism; Vitamin B6 metabolism; Nicotinate and nicotinamide metabolism; Pantothenate and CoA biosynthesis; Biotin metabolism; Lipoic acid metabolism; Folate biosynthesis; Porphyrin metabolism; Terpenoid backbone biosynthesis; Pinene, camphor and geraniol degradation; Nitrogen metabolism; Sulfur metabolism; Caprolactam degradation; Degradation of flavonoids; Biosynthesis of various plant secondary metabolites; Biosynthesis of unsaturated fatty acids; Biosynthesis of siderophore group nonribosomal peptides
